Purine synthesis in Staphylococcus aureus M0035
Subsystem of AGORA2 Staphylococcus aureus M0035, a genome-scale metabolic model of Staphylococcus aureus M0035, version 2.01. It holds 11 reactions and 12 genes.

1. adenylsuccinate lyase (ADSL1r), EC 4.3.2.2
   N6-(1,2-Dicarboxyethyl)-AMP <=> AMP + Fumarate  (cytosol)
   Genes: SWG_RS11345
   Rhea 16856; KEGG R01083; MetaNetX MNXR95493

2. adenylosuccinate lyase (ADSL2r), EC 4.3.2.2
   (S)-2-[5-Amino-1-(5-phospho-D-ribosyl)imidazole-4-carboxamido]succinate <=> 5-Amino-1-(5-Phospho-D-ribosyl)imidazole-4-carboxamide + Fumarate  (cytosol)
   Genes: SWG_RS11345
   MetaNetX MNXR95494

3. Phosphoribosylaminoimidazolecarboxamide Formyltransferase (AICART), EC 2.1.2.3
   10-Formyltetrahydrofolate + 5-Amino-1-(5-Phospho-D-ribosyl)imidazole-4-carboxamide <=> 5-Formamido-1-(5-phospho-D-ribosyl)imidazole-4-carboxamide + 5,6,7,8-Tetrahydrofolate  (cytosol)
   Genes: 1157006.3.532_12.peg
   Rhea 22195; KEGG R04560; MetaNetX MNXR95639

4. IMP Cyclohydrolase (IMPC), EC 2.1.2.3, 3.5.4.10
   H2O + IMP <=> 5-Formamido-1-(5-phospho-D-ribosyl)imidazole-4-carboxamide  (cytosol)
   Genes: 1157006.3.532_12.peg
   Rhea 18448; KEGG R01127; MetaNetX MNXR100783

5. Glutamine Phosphoribosyldiphosphate Amidotransferase (GLUPRT), EC 2.4.2.14
   L-glutamine + H2O + 5-Phospho-alpha-D-ribose 1-diphosphate => L-glutamate + Diphosphate + 5-Phospho-beta-D-ribosylamine  (cytosol)
   Genes: 1157006.3.529.peg
   Rhea 14908; KEGG R01072; MetaNetX MNXR100287

6. phosphoribosylglycinamide synthetase (PRAGS), EC 6.3.4.13
   ATP + Glycine + 5-Phospho-beta-D-ribosylamine => ADP + N1-(5-Phospho-D-ribosyl)glycinamide + H+ + phosphate  (cytosol)
   Genes: 1157006.3.533.peg
   MetaNetX MNXR69784

7. phosphoribosylglycinamide formyltransferase, irreversible (GARFTi), EC 2.1.2.2
   10-Formyltetrahydrofolate + N1-(5-Phospho-D-ribosyl)glycinamide => N2-Formyl-N1-(5-phospho-D-ribosyl)glycinamide + H+ + 5,6,7,8-Tetrahydrofolate  (cytosol)
   Genes: 1157006.3.531_3.peg
   MetaNetX MNXR2551

8. Phosphoribosylformylglycinamidine Synthase (PRFGS), EC 6.3.5.3
   ATP + N2-Formyl-N1-(5-phospho-D-ribosyl)glycinamide + L-glutamine + H2O => ADP + 2-(Formamido)-N1-(5-phospho-D-ribosyl)acetamidine + L-glutamate + H+ + phosphate  (cytosol)
   Genes: 1157006.3.526_7.peg or 1157006.3.527_6.peg or 1157006.3.528_5.peg
   MetaNetX MNXR103165

9. phosphoribosylaminoimidazole synthase (PRAIS), EC 6.3.3.1
   ATP + 2-(Formamido)-N1-(5-phospho-D-ribosyl)acetamidine => ADP + 5-amino-1-(5-phospho-D-ribosyl)imidazole + 2 H+ + phosphate  (cytosol)
   Genes: 1157006.3.530_8.peg
   MetaNetX MNXR103157

10. Phosphoribosylaminoimidazole carboxylase (AIRC4), EC 4.1.1.21
   5-amino-1-(5-phospho-D-ribosyl)imidazole + ATP + Bicarbonate => 5-amino-1-(5-phospho-D-ribosyl)imidazole-4-carboxylate + ADP + H+ + phosphate  (cytosol)
   Genes: 1157006.3.523_22.peg or 1157006.3.524_15.peg
   MetaNetX MNXR79878

11. phosphoribosylaminoimidazolesuccinocarboxamide synthase (PRASCSi), EC 6.3.2.6
   5-amino-1-(5-phospho-D-ribosyl)imidazole-4-carboxylate + L-aspartate + ATP => (S)-2-[5-Amino-1-(5-phospho-D-ribosyl)imidazole-4-carboxamido]succinate + ADP + H+ + phosphate  (cytosol)
   Genes: 1157006.3.525_10.peg
   MetaNetX MNXR103158

Genes: SWG_RS11345, 1157006.3.532_12.peg, 1157006.3.523_22.peg, 1157006.3.524_15.peg, 1157006.3.531_3.peg, 1157006.3.529.peg, 1157006.3.533.peg, 1157006.3.530_8.peg, 1157006.3.525_10.peg, 1157006.3.526_7.peg, 1157006.3.527_6.peg, 1157006.3.528_5.peg